Novosphingobium aricivorans DSM 12444 (complicatedZ/CGP): Pyrimidine catabolism
Organism: Novosphingobium aromaticivorans DSM 12444
10 reactions and 5 genes.

- dUTP + H2O => dUMP + H+ + Diphosphate in the cytosol. DUTP Diphosphatase (EC 3.6.1.-, 3.6.1.23, 3.6.1.9), encoded by SARO_RS02940. Rhea 10251; KEGG R02100; MetaNetX MNXR97822.
- dUMP + H2O => Deoxyuridine + phosphate in the cytosol. 5-Nucleotidase (dUMP) (EC 3.1.3.5, 3.1.3.89), encoded by SARO_RS02790. Rhea 29358; KEGG R02102; MetaNetX MNXR102028.
- dCMP + H2O => Deoxycytidine + phosphate in the cytosol. 5-Nucleotidase (dCMP) (EC 3.1.3.5, 3.1.3.89), encoded by SARO_RS02790. Rhea 29366; KEGG R01664; MetaNetX MNXR102033.
- Deoxycytidine + H2O + H+ => Deoxyuridine + Ammonium in the cytosol. Deoxycytidine Deaminase (EC 3.5.4.5), encoded by SARO_RS00720. Rhea 13436; KEGG R02485; MetaNetX MNXR97207.
- CMP + H2O => Cytidine + phosphate in the cytosol. 5-Nucleotidase (CMP) (EC 3.1.3.5, 3.1.3.91), encoded by SARO_RS02790. Rhea 29370; KEGG R00511; MetaNetX MNXR102034.
- Cytidine + H2O + H+ => Ammonium + Uridine in the cytosol. Cytidine Deaminase (EC 3.5.4.5), encoded by SARO_RS00720. Rhea 16072; KEGG R01878; MetaNetX MNXR97039.
- dTMP + H2O => phosphate + Thymidine in the cytosol. 5-Nucleotidase (dTMP) (EC 3.1.3.35, 3.1.3.5, 3.1.3.89), encoded by SARO_RS02790. Rhea 11083; KEGG R01569; MetaNetX MNXR102035.
- phosphate + Thymidine <=> 2-Deoxy-D-ribose 1-phosphate + Thymine in the cytosol. Thymidine Phosphorylase (EC 2.4.2.2, 2.4.2.4), encoded by SARO_RS18780. KEGG R01570; MetaNetX MNXR104887.
- H2O + P1,P4-Bis(5-uridyl) tetraphosphate; UppppU <=> 2 H+ + UMP + UTP in the cytosol. P1,P4-Bis(5-nucleosyl)-tetraphosphate nucleotidohydrolase (EC 3.6.1.17), encoded by SARO_RS05055. MetaNetX MNXR73713.
- H2O + UMP => phosphate + Uridine in the cytosol. 5-Nucleotidase (UMP) (EC 3.1.3.5), encoded by SARO_RS02790. Rhea 29362; KEGG R00963; MetaNetX MNXR102032.